A KEGG organism pathway
Organism: Oncorhynchus tshawytscha (Chinook salmon) (Eukaryotes > Animals > Fishes > other Teleostei) (part 10 of 15)
Genes are placed on KEGG's reference pathway by orthology. The organism may not use every step.

[Further reactions]
CMP <=> Cytidine. dATP + Cytidine <=> dADP + CMP (R01548). Catalysed by uridine kinase: uckl1a, uck1, 112230758, si:ch211-243j20.2, uckl1b, 112250342, 112251347, uck2b.
CMP <=> Cytidine. dGTP + Cytidine <=> dGDP + CMP (R02091). Catalysed by uridine kinase: uckl1a, uck1, 112230758, si:ch211-243j20.2, uckl1b, 112250342, 112251347, uck2b.
CMP <=> Cytidine. dCTP + Cytidine <=> dCDP + CMP (R02371). Catalysed by uridine kinase: uckl1a, uck1, 112230758, si:ch211-243j20.2, uckl1b, 112250342, 112251347, uck2b.
CMP <=> Cytidine. dUTP + Cytidine <=> dUDP + CMP (R02372). Catalysed by uridine kinase: uckl1a, uck1, 112230758, si:ch211-243j20.2, uckl1b, 112250342, 112251347, uck2b.
CTP <=> CDP. CTP + H2O <=> CDP + Orthophosphate (R00569, EC 3.6.1.5). Catalysed by apyrase: 112215123, 112222813, 112228382, entpd1, entpd8.
CDP <=> CMP. ATP + CMP <=> ADP + CDP (R00512, EC 2.7.4.14). Catalysed by UMP-CMP kinase: cmpk; UMP-CMP kinase 2, mitochondrial: cmpk2.
CDP <=> CMP. CDP + H2O <=> CMP + Orthophosphate (R00514, EC 3.6.1.5). Catalysed by apyrase: 112215123, 112222813, 112228382, entpd1, entpd8.
dCTP <=> dCMP. dCTP + H2O <=> dCMP + Diphosphate (R01668, EC 3.6.1.12). Catalysed by dCTP diphosphatase: dctpp1 (112235798), 112261303.
UTP <=> UDP. UTP + H2O <=> UDP + Orthophosphate (R00159, EC 3.6.1.5). Catalysed by apyrase: 112215123, 112222813, 112228382, entpd1, entpd8.
dUDP <=> dUMP. ATP + dUMP <=> ADP + dUDP (R02098, EC 2.7.4.9). Catalysed by dTMP kinase: dtymk.
dUMP <=> dCMP. dCMP + H2O <=> dUMP + Ammonia (R01663, EC 3.5.4.12). Catalysed by dCMP deaminase: 112231937, 112232183.
L-Lysine + Biotin <=> Biocytin. Biocytin + H2O <=> Biotin + L-Lysine (R01077, EC 3.5.1.12). Catalysed by biotinidase: btd (112240210), 112264467.
D-Proline <=> 1-Pyrroline-2-carboxylate. D-Proline + Oxygen <=> 1-Pyrroline-2-carboxylate + Hydrogen peroxide (R02894, EC 1.4.3.3). Catalysed by D-amino-acid oxidase: dao.2.
Cadaverine <=> 5-Aminopentanal. Cadaverine + H2O + Oxygen <=> 5-Aminopentanal + Ammonia + Hydrogen peroxide (R06740, EC 1.4.3.21). Catalysed by primary-amine oxidase: 112235204, aoc2 (112258786).
(S)-2,3,4,5-Tetrahydropyridine-2-carboxylate <=> L-Pipecolate. L-Pipecolate + Oxygen <=> (S)-2,3,4,5-Tetrahydropyridine-2-carboxylate + Hydrogen peroxide (R02204, EC 1.5.3.7). Catalysed by sarcosine oxidase / L-pipecolate oxidase: pipox.
D-Serine <=> Pyruvate. D-Serine <=> Pyruvate + Ammonia (R00221, EC 4.3.1.18). Catalysed by D-serine ammonia-lyase: zgc:162816 (112237220).
L-Serine <=> Dehydroalanine. L-Serine <=> Dehydroalanine + H2O (R00590, EC 4.3.1.17). Catalysed by L-serine/L-threonine ammonia-lyase: 112233516, sdsl, 112262893.
L-Serine <=> L-Cysteine. L-Serine + Hydrogen sulfide <=> L-Cysteine + H2O (R00891, EC 4.2.1.22). Catalysed by cystathionine beta-synthase: 112225401, 112237151, 112241846.
L-Serine <=> 5,10-Methylenetetrahydromethanopterin. L-Serine + 5,6,7,8-Tetrahydromethanopterin <=> 5,10-Methylenetetrahydromethanopterin + Glycine + H2O (R09099, EC 2.1.2.1). Catalysed by glycine hydroxymethyltransferase: shmt2, 112240640, 112260818.
UDP-N-acetyl-alpha-D-glucosamine <=> Chitin. UDP-N-acetyl-alpha-D-glucosamine + Chitin <=> UDP + Chitin (R02335, EC 2.4.1.16). Catalysed by chitin synthase: 112224653, 112233133, 112257120.
Chitin <=> N-Acetyl-D-glucosamine. Chitin + H2O <=> N-Acetyl-D-glucosamine + Chitin (R01206, EC 3.2.1.14). Catalysed by chitinase: 112216153, 112221828, 112221935, 112244794, 112244795, 112244796, 112244822, 112244840, 112244847, 112254847, chia.1 (112254848), 112260087.
N-Acetyl-D-glucosamine <=> N-Acetyl-D-mannosamine (R01207, EC 5.1.3.8). Catalysed by N-acylglucosamine 2-epimerase: 112221623.
Chitin <=> Chitobiose. Chitin + H2O <=> Chitobiose + Chitin (R02334, EC 3.2.1.14). Catalysed by chitinase: 112216153, 112221828, 112221935, 112244794, 112244795, 112244796, 112244822, 112244840, 112244847, 112254847, chia.1, 112260087.
Chitobiose <=> N-Acetyl-D-glucosamine. Chitobiose + H2O <=> 2 N-Acetyl-D-glucosamine (R00022, EC 3.2.1.52). Catalysed by hexosaminidase: hexa, 112220198, hexb.
Uroporphyrinogen I <=> Coproporphyrinogen I. Uroporphyrinogen I <=> Coproporphyrinogen I + 4 CO2 (R04972, EC 4.1.1.37). Catalysed by uroporphyrinogen decarboxylase: 112226930, 112260482.
Heme <=> Biliverdin. Heme + 3 [Reduced NADPH---hemoprotein reductase] + 3 Oxygen <=> Biliverdin + CO + Fe2+ + 3 [Oxidized NADPH---hemoprotein reductase] + 3 H2O (R00311, EC 1.14.14.18). Catalysed by heme oxygenase 1: 112234596, 112247024, 112247960, 121846003; heme oxygenase 2: hmox2b (112226265).
Heme <=> Cytochrome c. Cytochrome c <=> Apocytochrome c + Heme (R02480, EC 4.4.1.17). Catalysed by cytochrome c heme-lyase: 112215541, 112227047.
Heme <=> Heme O. Heme + H2O + trans,trans-Farnesyl diphosphate <=> Heme O + Diphosphate (R07411, EC 2.5.1.141). Catalysed by heme o synthase: cox10 (112224504).
Heme O <=> Heme A. Heme O + H2O + 2 Acceptor <=> Heme A + 2 Reduced acceptor (R07412, EC 1.17.99.9). Catalysed by heme a synthase: cox15 (112252495).
L-Proline <=> Hydroxyproline. L-Proline + 2-Oxoglutarate + Oxygen <=> Hydroxyproline + Succinate + CO2 (R01252, EC 1.14.11.2). Catalysed by prolyl 4-hydroxylase: p4ha1a (112223488), 112224239, 112228326, 112253089, 112258104, 112258105, 112265497, 112267077.
Hydroxyproline <=> L-1-Pyrroline-3-hydroxy-5-carboxylate. Hydroxyproline + NAD+ <=> L-1-Pyrroline-3-hydroxy-5-carboxylate + NADH + H+ (R03291, EC 1.5.1.2). Catalysed by pyrroline-5-carboxylate reductase: 112240339, pycr1b, pycr3.
Hydroxyproline <=> L-1-Pyrroline-3-hydroxy-5-carboxylate. Hydroxyproline + NADP+ <=> L-1-Pyrroline-3-hydroxy-5-carboxylate + NADPH + H+ (R03293, EC 1.5.1.2). Catalysed by pyrroline-5-carboxylate reductase: 112240339, pycr1b, pycr3.
Hydroxyproline <=> L-1-Pyrroline-3-hydroxy-5-carboxylate. Hydroxyproline + Quinone <=> L-1-Pyrroline-3-hydroxy-5-carboxylate + Hydroquinone (R03295, EC 1.5.5.3). Catalysed by hydroxyproline dehydrogenase: prodh2 (112232855).
alpha-D-Ribose 1-phosphate <=> D-Ribose 5-phosphate (R01057, EC 5.4.2.2, 5.4.2.7). Catalysed by phosphoglucomutase: 112250689, pgm1, 112260229; phosphoglucomutase / phosphopentomutase: pgm2, 121842589, 121843181.
UMP <=> UTP. UTP + H2O <=> UMP + Diphosphate (R00662, EC 3.6.1.9, 3.6.1.-). Catalysed by ectonucleotide pyrophosphatase/phosphodiesterase family member 1/3: 112217433, enpp1, 112264759; putative bifunctional nucleoside triphosphate pyrophosphatase / methyltransferase: asmtl.
UMP <=> Uridine. UMP + H2O <=> Uridine + Orthophosphate (R00963, EC 3.1.3.5). Catalysed by 5'-nucleotidase: 112217925, 112217926, 112218208, 112219398, 112223521, 112231078, nt5c1aa, 112250480, nt5c2a, 112256618, 112261872, 112263593, 112263916; 5'-nucleotidase: nt5e, 112250019, 112262034.
UMP <=> Uridine. UTP + Uridine <=> UDP + UMP (R00967). Catalysed by uridine kinase: uckl1a, uck1, 112230758, si:ch211-243j20.2, uckl1b, 112250342, 112251347, uck2b.
UMP <=> Uridine. GTP + Uridine <=> GDP + UMP (R00968, EC 2.7.1.48). Catalysed by uridine kinase: uckl1a, uck1, 112230758, si:ch211-243j20.2, uckl1b, 112250342, 112251347, uck2b.
UMP <=> Uridine. ITP + Uridine <=> IDP + UMP (R00970). Catalysed by uridine kinase: uckl1a, uck1, 112230758, si:ch211-243j20.2, uckl1b, 112250342, 112251347, uck2b.
UMP <=> Uridine. dGTP + Uridine <=> dGDP + UMP (R01880). Catalysed by uridine kinase: uckl1a, uck1, 112230758, si:ch211-243j20.2, uckl1b, 112250342, 112251347, uck2b.
UMP <=> Uridine. dTTP + Uridine <=> dTDP + UMP (R02097). Catalysed by uridine kinase: uckl1a, uck1, 112230758, si:ch211-243j20.2, uckl1b, 112250342, 112251347, uck2b.
UMP <=> Uridine. dCTP + Uridine <=> dCDP + UMP (R02327). Catalysed by uridine kinase: uckl1a, uck1, 112230758, si:ch211-243j20.2, uckl1b, 112250342, 112251347, uck2b.
UMP <=> Uridine. dUTP + Uridine <=> dUDP + UMP (R02332). Catalysed by uridine kinase: uckl1a, uck1, 112230758, si:ch211-243j20.2, uckl1b, 112250342, 112251347, uck2b.
Riboflavin <=> FMN. FMN + H2O <=> Riboflavin + Orthophosphate (R00548, EC 3.1.3.2). Catalysed by tartrate-resistant acid phosphatase type 5: 112215536, 112227623, acp5a (112230218), 112241823; low molecular weight phosphotyrosine protein phosphatase: acp1; lysosomal acid phosphatase: 112232261, 112249006.
FAD <=> FMN. FAD + H2O <=> AMP + FMN (R00160, EC 3.6.1.9). Catalysed by ectonucleotide pyrophosphatase/phosphodiesterase family member 1/3: 112217433, enpp1, 112264759.
Thiamin diphosphate <=> Thiamin monophosphate. Thiamin diphosphate + H2O <=> Thiamin monophosphate + Orthophosphate (R00615, EC 3.6.1.15). Catalysed by nucleoside-triphosphatase: ntpcr.
Thiamin diphosphate <=> Thiamin triphosphate. Thiamin triphosphate + H2O <=> Thiamin diphosphate + Orthophosphate (R00618, EC 3.6.1.28). Catalysed by thiamine-triphosphatase: thtpa (112227818).
Thiamin diphosphate <=> Thiamin triphosphate. Thiamin diphosphate + ADP <=> Thiamin triphosphate + AMP (R11319, EC 2.7.4.3). Catalysed by adenylate kinase: ak1, 112231015, 112233244, ak7b, ak4, ak7a, ak8, 112250643, 112264854, ak5.
1-Phosphatidyl-D-myo-inositol <=> Inositol 1-phosphate. 1-Phosphatidyl-D-myo-inositol + H2O <=> Inositol 1-phosphate + 1,2-Diacyl-sn-glycerol (R03332, EC 3.1.4.11, 4.6.1.13). Catalysed by phosphatidylinositol phospholipase C, gamma-1: plcg1, 112251330; 1-phosphatidylinositol phosphodiesterase: si:dkey-266f7.9 (112229698), 112242428; phosphatidylinositol phospholipase C, delta: plcd3b, plcd4b, 112227605, 112235269, 112235892, plcd4a, 112258602, 112258636, 112259672; phosphatidylinositol phospholipase C, beta: 112214487, 112217984, 112241085, 112246821, 112251519, 112251520, 112255750, 112262454; phosphatidylinositol phospholipase C, gamma-2: plcg2; phosphatidylinositol phospholipase C, epsilon: 112223466, 112224760, 112247188, 112256030; phosphatidylinositol phospholipase C, zeta: 112220510; phosphatidylinositol phospholipase C, eta: 112215251, plch2a, 112255241, 112266197, 112267500.
Inositol 1-phosphate <=> myo-Inositol. Inositol 1-phosphate + H2O <=> myo-Inositol + Orthophosphate (R01185, EC 3.1.3.25). Catalysed by myo-inositol-1(or 4)-monophosphatase: 112216576, impa2, impa1.
myo-Inositol + CDP-diacylglycerol <=> 1-Phosphatidyl-D-myo-inositol. CDP-diacylglycerol + myo-Inositol <=> CMP + 1-Phosphatidyl-D-myo-inositol (R01802, EC 2.7.8.11). Catalysed by CDP-diacylglycerol--inositol 3-phosphatidyltransferase: cdipt (112258409).
1-Phosphatidyl-D-myo-inositol <=> 1-Phosphatidyl-1D-myo-inositol 3-phosphate. ATP + 1-Phosphatidyl-D-myo-inositol <=> ADP + 1-Phosphatidyl-1D-myo-inositol 3-phosphate (R03362, EC 2.7.1.137, 2.7.1.154). Catalysed by phosphatidylinositol 3-kinase: 112214613; phosphatidylinositol-4-phosphate 3-kinase: 112218269, 112244846, 112255311, 112259204.
1-Phosphatidyl-D-myo-inositol <=> 1-Phosphatidyl-1D-myo-inositol 3-phosphate. 1-Phosphatidyl-1D-myo-inositol 3-phosphate + H2O <=> 1-Phosphatidyl-D-myo-inositol + Orthophosphate (R03363, EC 3.1.3.64, 3.1.3.67). Catalysed by myotubularin: 112214515, 112237504; phosphatidylinositol-3,4,5-trisphosphate 3-phosphatase and dual-specificity protein phosphatase PTEN: 112223442, 112224277, 112253032, 112254533.
1-Phosphatidyl-D-myo-inositol <=> 1-Phosphatidyl-1D-myo-inositol 4-phosphate. 1-Phosphatidyl-1D-myo-inositol 4-phosphate + H2O <=> 1-Phosphatidyl-D-myo-inositol + Orthophosphate (R11680, EC 3.1.3.-). Catalysed by phosphatidylinositol 4-phosphatase: 112227886, sacm1la (112229410), sacm1lb (112236463), 112264306; phosphatidylinositol 4-phosphatase: 112252593, inpp5f (112252798).
1-Phosphatidyl-1D-myo-inositol 4-phosphate <=> 1-Phosphatidyl-D-myo-inositol 4,5-bisphosphate. 1-Phosphatidyl-D-myo-inositol 4,5-bisphosphate + H2O <=> 1-Phosphatidyl-1D-myo-inositol 4-phosphate + Orthophosphate (R04404, EC 3.1.3.36). Catalysed by inositol polyphosphate 5-phosphatase INPP5B/F: 112221081, 112233599, 112246112, ocrl (112256368); inositol polyphosphate 5-phosphatase INPP5E: inpp5e (112232800), 112263110; synaptojanin: synj1 (112251278).
1-Phosphatidyl-1D-myo-inositol 4-phosphate <=> 1-Phosphatidyl-1D-myo-inositol 3,4-bisphosphate. ATP + 1-Phosphatidyl-1D-myo-inositol 4-phosphate <=> ADP + 1-Phosphatidyl-1D-myo-inositol 3,4-bisphosphate (R05795, EC 2.7.1.154). Catalysed by phosphatidylinositol-4-phosphate 3-kinase: 112218269, 112244846, 112255311, 112259204.
1-Phosphatidyl-1D-myo-inositol 3,4-bisphosphate <=> 1-Phosphatidyl-1D-myo-inositol 3-phosphate. 1-Phosphatidyl-1D-myo-inositol 3,4-bisphosphate + H2O <=> 1-Phosphatidyl-1D-myo-inositol 3-phosphate + Orthophosphate (R07299, EC 3.1.3.66). Catalysed by inositol polyphosphate-4-phosphatase: 112224627, 112225360, 112234711, 112237419, 112266371, 121846757.
(GlcN)1 (Ino(acyl)-P)1 (Man)4 (EtN)1 (P)1 <=> (GlcN)1 (Ino(acyl)-P)1 (Man)4 (EtN)2 (P)2. Phosphatidylethanolamine + G00140 <=> 1,2-Diacyl-sn-glycerol + G00141 (R05923, EC 2.7.-.-). Catalysed by GPI ethanolamine phosphate transferase 2/3 subunit F: 112223428; GPI ethanolamine phosphate transferase 3 subunit O: pigo.
(GlcN)1 (Ino(acyl)-P)1 (Man)4 (EtN)2 (P)2 <=> (GlcN)1 (Ino(acyl)-P)1 (Man)4 (EtN)3 (P)3. Phosphatidylethanolamine + G00141 <=> 1,2-Diacyl-sn-glycerol + G00151 (R05924, EC 2.7.-.-). Catalysed by GPI ethanolamine phosphate transferase 2/3 subunit F: 112223428; ethanolamine phosphate transferase 2 subunit G: 112221074.
Menaquinone <=> Menaquinol. Menaquinone + H+ + NADH <=> Menaquinol + NAD+ (R02964, EC 1.6.5.2). Catalysed by NAD(P)H dehydrogenase (quinone): nqo1 (112235153).
2-Polyprenyl-6-methoxyphenol <=> 2-Polyprenyl-6-methoxy-1,4-benzoquinone. 2-Polyprenyl-6-methoxyphenol + Oxygen <=> 2-Polyprenyl-6-methoxy-1,4-benzoquinone + H2O (R08773, EC 1.14.13.-). Catalysed by 4-hydroxy-3-polyprenylbenzoate 5-hydroxylase / 2-methoxy-6-polyprenylphenol 4-hydroxylase: coq6.
2-Polyprenyl-6-methoxy-1,4-benzoquinone <=> 2-Polyprenyl-3-methyl-6-methoxy-1,4-benzoquinone. 2-Polyprenyl-6-methoxy-1,4-benzoquinone + S-Adenosyl-L-methionine <=> 2-Polyprenyl-3-methyl-6-methoxy-1,4-benzoquinone + S-Adenosyl-L-homocysteine (R08774). Catalysed by 2-methoxy-6-polyprenyl-1,4-benzoquinol methylase: coq5.
2-Polyprenyl-3-methyl-6-methoxy-1,4-benzoquinone <=> 2-Polyprenyl-3-methyl-5-hydroxy-6-methoxy-1,4-benzoquinone. 2-Polyprenyl-3-methyl-6-methoxy-1,4-benzoquinone + Reduced acceptor + Oxygen <=> 2-Polyprenyl-3-methyl-5-hydroxy-6-methoxy-1,4-benzoquinone + Acceptor + H2O (R08775, EC 1.14.13.-). Catalysed by 3-demethoxyubiquinol 3-hydroxylase: coq7.
L-Homocysteine <=> L-Methionine. S-Methyl-L-methionine + L-Homocysteine <=> 2 L-Methionine (R11063, EC 2.1.1.10). Catalysed by homocysteine S-methyltransferase: zgc:172121 (112237519).
UDP-glucose <=> D-Glucose 1-phosphate. UDP-glucose + H2O <=> UMP + D-Glucose 1-phosphate (R00287, EC 3.6.1.9). Catalysed by ectonucleotide pyrophosphatase/phosphodiesterase family member 1/3: 112217433, enpp1, 112264759.
Sucrose <=> D-Glucose + D-Fructose. Sucrose + H2O <=> D-Fructose + D-Glucose (R00801, EC 3.2.1.20). Catalysed by maltase-glucoamylase: si; lysosomal alpha-glucosidase: gaa2 (112253207), gaa (112259065).
D-Glucose 1-phosphate <=> alpha-D-Glucose 1,6-bisphosphate. 3-Phospho-D-glyceroyl phosphate + D-Glucose 1-phosphate <=> 3-Phospho-D-glycerate + alpha-D-Glucose 1,6-bisphosphate (R01660, EC 2.7.1.106). Catalysed by glucose-1,6-bisphosphate synthase: pgm2l1 (112266695).
alpha,alpha-Trehalose <=> D-Glucose. alpha,alpha-Trehalose + H2O <=> 2 D-Glucose (R00010, EC 3.2.1.28). Catalysed by alpha,alpha-trehalase: treh (112237530).
Cellobiose <=> D-Glucose. Cellobiose + H2O <=> 2 D-Glucose (R00306, EC 3.2.1.21). Catalysed by beta-glucosidase: gba3.
Cellodextrin <=> Cellobiose. Cellodextrin + (n-2) H2O <=> (n-2) D-Glucose + Cellobiose (R02887, EC 3.2.1.21). Catalysed by beta-glucosidase: gba3.
beta-D-Glucoside <=> D-Glucose. beta-D-Glucoside + H2O <=> D-Glucose + ROH (R03527, EC 3.2.1.21). Catalysed by beta-glucosidase: gba3.
UDP-glucuronate <=> D-Glucuronate. UDP-glucuronate + H2O <=> UDP + D-Glucuronate (R08615, EC 2.4.1.17). Catalysed by glucuronosyltransferase: 112214771, 112219052, 112221769, 112222043, 112223797, 112225202, 112225335, 112227295, 112227989, 112228224, ugt5g2, 112232779, 112232780, 112235740, 112235741, 112235760, 112257311, 112257733, ugt5g1, 112263649, 112263651, 112264051, 121838783.
D-Glucuronolactone <=> D-Glucarate. D-Glucuronolactone + NAD+ + 2 H2O <=> D-Glucarate + NADH + H+ (R02957, EC 1.2.1.3). Catalysed by aldehyde dehydrogenase (NAD+): aldh3a2b, 112227395, 112237680, 112239159, 112240293, 112245903, 112247463, 112256007, 112260528; aldehyde dehydrogenase family 9 member A1: aldh9a1a.1, aldh9a1b; aldehyde dehydrogenase family 7 member A1: aldh7a1.
L-Arabitol <=> L-Arabinose. L-Arabitol + NAD+ <=> L-Arabinose + NADH + H+ (R01758, EC 1.1.1.21). Catalysed by aldehyde reductase: 112214368, 112217159.
L-Arabitol <=> L-Arabinose. L-Arabitol + NADP+ <=> L-Arabinose + NADPH + H+ (R01759, EC 1.1.1.21). Catalysed by aldehyde reductase: 112214368, 112217159.
(GlcNAc)3 (Man)3 (Asn)1 <=> (GlcNAc)3 (LFuc)1 (Man)3 (Asn)1. GDP-L-fucose + G00014 <=> GDP + G10770 (R09319, EC 2.4.1.68). Catalysed by glycoprotein 6-alpha-L-fucosyltransferase: 112237275, 112250474, fut8a, 112262442.
(Gal)1 (GlcNAc)3 (LFuc)1 (Man)3 (Asn)1 <=> (Gal)1 (GlcNAc)2 (LFuc)1 (Man)3 (Asn)1. G13057 + H2O <=> N-Acetyl-D-glucosamine + G13058 (R09323, EC 3.2.1.52). Catalysed by hexosaminidase: hexd (112224336), zgc:113333 (112238983).
Indole-3-acetaldehyde <=> Indole-3-acetate. Indole-3-acetaldehyde + NAD+ + H2O <=> Indole-3-acetate + NADH + H+ (R02678, EC 1.2.1.3). Catalysed by aldehyde dehydrogenase (NAD+): aldh3a2b, 112227395, 112237680, 112239159, 112240293, 112245903, 112247463, 112256007, 112260528; aldehyde dehydrogenase family 9 member A1: aldh9a1a.1, aldh9a1b; aldehyde dehydrogenase family 7 member A1: aldh7a1.
L-Tryptophan <=> Indolepyruvate. L-Tryptophan + H2O + Oxygen <=> Indolepyruvate + Ammonia + Hydrogen peroxide (R00677, EC 1.4.3.2). Catalysed by L-amino-acid oxidase: 112265402, 112266925.
3,4-Dihydroxyphenylacetaldehyde <=> 3,4-Dihydroxyphenylacetate. 3,4-Dihydroxyphenylacetaldehyde + NAD+ + H2O <=> 3,4-Dihydroxyphenylacetate + NADH + H+ (R03300, EC 1.2.1.5). Catalysed by aldehyde dehydrogenase (NAD(P)+): 112226240, 112232681, aldh3b4.
3,4-Dihydroxyphenylacetaldehyde <=> 3,4-Dihydroxyphenylacetate. 3,4-Dihydroxyphenylacetaldehyde + NADP+ + H2O <=> 3,4-Dihydroxyphenylacetate + NADPH + H+ (R03302, EC 1.2.1.5). Catalysed by aldehyde dehydrogenase (NAD(P)+): 112226240, 112232681, aldh3b4.
L-Formylkynurenine <=> Formylanthranilate. L-Formylkynurenine + H2O <=> Formylanthranilate + L-Alanine (R03936, EC 3.7.1.3). Catalysed by kynureninase: 112253943, 112255189.
Formylanthranilate <=> Anthranilate. Formylanthranilate + H2O <=> Formate + Anthranilate (R00988, EC 3.5.1.9). Catalysed by arylformamidase: afmid.
Anthranilate <=> L-Kynurenine. L-Kynurenine + H2O <=> Anthranilate + L-Alanine (R00987, EC 3.7.1.3). Catalysed by kynureninase: 112253943, 112255189.
L-Kynurenine <=> 4-(2-Aminophenyl)-2,4-dioxobutanoate. L-Kynurenine + 2-Oxoglutarate <=> 4-(2-Aminophenyl)-2,4-dioxobutanoate + L-Glutamate (R01956, EC 2.6.1.7). Catalysed by kynurenine---oxoglutarate transaminase / cysteine-S-conjugate beta-lyase / glutamine---phenylpyruvate transaminase: kyat1, 112251473; kynurenine/2-aminoadipate aminotransferase: 112214602.
3-Hydroxyanthranilate <=> Cinnavalininate. 2 3-Hydroxyanthranilate + 4 Oxygen <=> Cinnavalininate + 2 Superoxide + 2 Hydrogen peroxide + 2 H+ (R02670, EC 1.11.1.6). Catalysed by catalase: cat, 112230404, 112265579.
Nicotinate D-ribonucleotide <=> Nicotinate. Nicotinate D-ribonucleotide + Diphosphate + ADP + Orthophosphate <=> Nicotinate + 5-Phospho-alpha-D-ribose 1-diphosphate + ATP + H2O + H+ (R01724, EC 6.3.4.21). Catalysed by nicotinate phosphoribosyltransferase: naprt (112251326).
Nicotinamide <=> 1-Methylnicotinamide. S-Adenosyl-L-methionine + Nicotinamide + H+ <=> S-Adenosyl-L-homocysteine + 1-Methylnicotinamide (R01269, EC 2.1.1.1). Catalysed by nicotinamide N-methyltransferase: zgc:64002 (112237820).
1-Methylnicotinamide <=> N1-Methyl-4-pyridone-5-carboxamide. 1-Methylnicotinamide + Oxygen + H2O <=> N1-Methyl-4-pyridone-5-carboxamide + Hydrogen peroxide + H+ (R04085, EC 1.2.3.1). Catalysed by aldehyde oxidase: aox6, aox5.
1-Methylnicotinamide <=> N1-Methyl-2-pyridone-5-carboxamide. 1-Methylnicotinamide + Oxygen + H2O <=> N1-Methyl-2-pyridone-5-carboxamide + Hydrogen peroxide + H+ (R08408, EC 1.2.3.1). Catalysed by aldehyde oxidase: aox6, aox5.
Nicotinate D-ribonucleotide <=> Deamino-NAD+. Deamino-NAD+ + H2O <=> AMP + Nicotinate D-ribonucleotide (R03004, EC 3.6.1.22, 3.6.1.9). Catalysed by ectonucleotide pyrophosphatase/phosphodiesterase family member 1/3: 112217433, enpp1, 112264759; NAD+ diphosphatase: nudt13 (112223477), nudt12 (112248942).
Nicotinate D-ribonucleotide <=> Nicotinate D-ribonucleoside. Nicotinate D-ribonucleotide + H2O <=> Nicotinate D-ribonucleoside + Orthophosphate (R03346, EC 3.1.3.5). Catalysed by 5'-nucleotidase: 112217925, 112217926, 112218208, 112219398, 112223521, 112231078, nt5c1aa, 112250480, nt5c2a, 112256618, 112261872, 112263593, 112263916; 5'-nucleotidase: nt5e, 112250019, 112262034.
Nicotinate D-ribonucleoside <=> Nicotinate. Nicotinate D-ribonucleoside + Orthophosphate <=> Nicotinate + alpha-D-Ribose 1-phosphate + H+ (R02295, EC 2.4.2.1). Catalysed by purine-nucleoside phosphorylase: 112214585, pnp4a, 112219109, pnp4b, pnp6, 112259848, 112260889, 112264209.
Nicotinate D-ribonucleotide <=> Nicotinate D-ribonucleoside. Nicotinate D-ribonucleotide + ADP <=> Nicotinate D-ribonucleoside + ATP (R03347, EC 2.7.1.173). Catalysed by nicotinamide/nicotinate riboside kinase: 112238494, mibp2 (112249379), 112250779, nmrk1 (112263255).
NAD+ <=> Nicotinamide. NAD+ + H2O <=> Nicotinamide + ADP-ribose (R00102, EC 3.2.2.6). Catalysed by ADP-ribosyl cyclase 1: 112227553, 112245218; NAD(+) hydrolase SARM1: 112234738, 112267014.
NAD+ <=> NADP+. ATP + NAD+ <=> ADP + NADP+ (R00104, EC 2.7.1.23). Catalysed by NAD+ kinase: nadk2 (112219501), nadka (112222001), 112232557, nadkb (112260894).
NAD+ <=> Nicotinamide. NAD+ + Histone N6-acetyl-L-lysine + H2O <=> Nicotinamide + Histone-L-lysine + O-Acetyl-ADP-ribose + H+ (R10633, EC 2.3.1.286). Catalysed by NAD-dependent protein deacetylase sirtuin 1: 112252524, 112252789; NAD-dependent protein deacetylase sirtuin 2: sirt2 (112265282); NAD-dependent protein deacetylase sirtuin 3: si:dkey-103i16.6 (112218731), sirt3 (112240896); NAD-dependent protein deacetylase/lipoamidase sirtuin 4: sirt4 (112215307); NAD-dependent protein deacetylase sirtuin 5: 112226839, 112250233; NAD-dependent protein deacetylase sirtuin 6: sirt6 (112226640); NAD-dependent protein deacetylase sirtuin 7: sirt7 (112241081).
NAD+ <=> Nicotinamide. NAD+ + Protein N6-acetyl-L-lysine + H2O <=> Nicotinamide + Protein lysine + O-Acetyl-ADP-ribose + H+ (R10634, EC 2.3.1.286). Catalysed by NAD-dependent protein deacetylase sirtuin 1: 112252524, 112252789; NAD-dependent protein deacetylase sirtuin 2: sirt2; NAD-dependent protein deacetylase sirtuin 3: si:dkey-103i16.6, sirt3; NAD-dependent protein deacetylase/lipoamidase sirtuin 4: sirt4; NAD-dependent protein deacetylase sirtuin 5: 112226839, 112250233; NAD-dependent protein deacetylase sirtuin 6: sirt6; NAD-dependent protein deacetylase sirtuin 7: sirt7.
NAD+ <=> NADP+. NADPH + NAD+ + H+ <=> NADP+ + NADH + H+ (R13176, EC 7.1.1.1). Catalysed by proton-translocating NAD(P)+ transhydrogenase: nnt (112257510), 112263863.
dGDP <=> dGTP. dGTP + Pyruvate <=> dGDP + Phosphoenolpyruvate (R01858, EC 2.7.1.40). Catalysed by pyruvate kinase: 112235745, 112236258, 112239737, 112247851, 112263654.
dGDP <=> dGMP. ATP + dGMP <=> ADP + dGDP (R02090, EC 2.7.4.8). Catalysed by guanylate kinase: 112226792, 112246725, 112250640, guk1a.
dCDP <=> dCMP. ATP + dCMP <=> ADP + dCDP (R01665, EC 2.7.4.14). Catalysed by UMP-CMP kinase: cmpk; UMP-CMP kinase 2, mitochondrial: cmpk2.
dCDP <=> dCMP. dCDP + H2O <=> dCMP + Orthophosphate (R01667, EC 3.6.1.12). Catalysed by dCTP diphosphatase: dctpp1, 112261303.
Links Enzyme N6-(lipoyl)lysine + 4-Methyl-2-oxopentanoate and [Dihydrolipoyllysine-residue (2-methylpropanoyl)transferase] S-(3-methylbutanoyl)dihydrolipoyllysine. 4-Methyl-2-oxopentanoate + Enzyme N6-(lipoyl)lysine <=> [Dihydrolipoyllysine-residue (2-methylpropanoyl)transferase] S-(3-methylbutanoyl)dihydrolipoyllysine + CO2 (R01702, EC 1.2.4.4). Catalysed by 2-oxoisovalerate dehydrogenase E1 component subunit alpha: bckdha; 2-oxoisovalerate dehydrogenase E1 component subunit beta: 112223149, 112232547.
L-Arginine <=> N(omega)-Hydroxyarginine. L-Arginine + Oxygen + NADPH + H+ <=> N(omega)-Hydroxyarginine + NADP+ + H2O (R00558, EC 1.14.13.39). Catalysed by nitric-oxide synthase, brain: nos1 (112248861), 112262564; nitric-oxide synthase, inducible: 112266155, 112267222.
N(omega)-Hydroxyarginine <=> Nitric oxide. NADPH + 2 N(omega)-Hydroxyarginine + 2 Oxygen + H+ <=> NADP+ + 2 Nitric oxide + 2 L-Citrulline + 2 H2O (R00111, EC 1.14.13.39). Catalysed by nitric-oxide synthase, brain: nos1, 112262564; nitric-oxide synthase, inducible: 112266155, 112267222.
4-Guanidinobutanoate <=> 4-Aminobutanoate. L-Arginine + 4-Aminobutanoate <=> L-Ornithine + 4-Guanidinobutanoate (R01989, EC 2.1.4.1). Catalysed by glycine amidinotransferase: gatm.
4-Aminobutanoate <=> Homocarnosine. ATP + L-Histidine + 4-Aminobutanoate <=> ADP + Orthophosphate + Homocarnosine (R01991, EC 6.3.2.11). Catalysed by carnosine synthase: 112220780, 112255654.
4-Aminobutanoate <=> Homocarnosine. Homocarnosine + H2O <=> 4-Aminobutanoate + L-Histidine (R01992, EC 3.4.13.18, 3.4.13.20). Catalysed by beta-Ala-His dipeptidase: 112247755; cytosolic nonspecific dipeptidase: 112227796, 112247756, cndp2.
4-Guanidinobutanoate <=> 4-Aminobutanoate. 4-Guanidinobutanoate + H2O <=> 4-Aminobutanoate + Urea (R01990, EC 3.5.3.7). Catalysed by taurocyamine/4-guanidinobutanoate/3-guanidinopropanoate hydrolase: 112216275.
D-Arginine <=> 5-Guanidino-2-oxopentanoate. D-Arginine + H2O + Oxygen <=> 5-Guanidino-2-oxopentanoate + Ammonia + Hydrogen peroxide (R02923, EC 1.4.3.3). Catalysed by D-amino-acid oxidase: dao.2.
L-Citrulline <=> L-Arginine. 2 L-Arginine + 4 Oxygen + 3 NADPH + 3 H+ <=> 2 Nitric oxide + 2 L-Citrulline + 3 NADP+ + 4 H2O (R00557, EC 1.14.13.39). Catalysed by nitric-oxide synthase, brain: nos1, 112262564; nitric-oxide synthase, inducible: 112266155, 112267222.
Pyridoxal phosphate <=> Pyridoxamine phosphate. Pyridoxamine phosphate + H2O + Oxygen <=> Pyridoxal phosphate + Ammonia + Hydrogen peroxide (R00277, EC 1.4.3.5). Catalysed by pyridoxamine 5'-phosphate oxidase: 112223585, 112224150.
Pyridoxamine phosphate <=> Pyridoxamine. ATP + Pyridoxamine <=> ADP + Pyridoxamine phosphate (R02493, EC 2.7.1.35). Catalysed by pyridoxine kinase: 112234364, pdxka, 112253928, pdxkb.
Pyridoxamine phosphate <=> Pyridoxamine. Pyridoxamine + Orthophosphate <=> Pyridoxamine phosphate + H2O (R02494, EC 3.1.3.74). Catalysed by pyridoxal phosphatase: pdxp, 112262792; pyridoxal phosphate phosphatase PHOSPHO2: phospho2.
D-Gluconic acid <=> D-Glucono-1,5-lactone. D-Glucono-1,5-lactone + H2O <=> D-Gluconic acid (R01519, EC 3.1.1.17). Catalysed by gluconolactonase: rgn.
D-Gluconic acid <=> 6-Phospho-D-gluconate. ATP + D-Gluconic acid <=> ADP + 6-Phospho-D-gluconate (R01737, EC 2.7.1.12). Catalysed by gluconokinase: 112247440.
Tryptamine <=> Indole-3-acetaldehyde. Tryptamine + H2O + Oxygen <=> Indole-3-acetaldehyde + Ammonia + Hydrogen peroxide (R02173, EC 1.4.3.22, 1.4.3.4). Catalysed by monoamine oxidase: si:ch211-127i16.2, maoa, 112242720; diamine oxidase: 112216529, 112227831.
Pregnenolone <=> 3beta-Hydroxypregn-5-en-20-one sulfate. Pregnenolone + Sulfate <=> 3beta-Hydroxypregn-5-en-20-one sulfate + H2O (R08942, EC 3.1.6.2). Catalysed by steryl-sulfatase: sts.
Pregnenolone <=> 3beta-Hydroxypregn-5-en-20-one sulfate. Pregnenolone + 3'-Phosphoadenylyl sulfate <=> 3beta-Hydroxypregn-5-en-20-one sulfate + Adenosine 3',5'-bisphosphate (R08978, EC 2.8.2.2). Catalysed by alcohol sulfotransferase: sult2st2, sult2st3.

This pathway is Metabolic pathways - Oncorhynchus tshawytscha (Chinook salmon).
KEGG pathway otw01100
